AGORA2 Bacteroides caccae ATCC 43185: Sulfur metabolism
Organism: Bacteroides caccae ATCC 43185
4 reactions and 3 genes.

1. AMP,sulfite:(FAD) oxidoreductase, irreversible (AMPSO3OXi)
   AMP + Flavin adenine dinucleotide oxidized + 2 proton + Sulfite -> 5-adenylyl sulfate(2-) + Flavin adenine dinucleotide reduced  (cytosol)

2. Sulfate adenyltransferase (SADT2), EC 2.7.7.4
   ATP + GTP + Water + sulfate -> 5-adenylyl sulfate(2-) + GDP + hydrogenphosphate + Diphosphate  (cytosol)
   Genes: 411901.7.peg.2184 and 411901.7.peg.2185

3. sulfite reductase (NADPH2) (SULRi), EC 1.8.1.2
   5 proton + 3 Nicotinamide adenine dinucleotide phosphate - reduced + Sulfite -> 3 Water + Hydrogen sulfide + 3 Nicotinamide adenine dinucleotide phosphate  (cytosol)

4. Thioredoxin reductase (EC 1.8.1.9) (TRDRr)
   proton + Nicotinamide adenine dinucleotide phosphate - reduced + Oxidized thioredoxin <-> Nicotinamide adenine dinucleotide phosphate + Reduced thioredoxin  (cytosol)
   Genes: 411901.7.peg.1812